Nicotinate and nicotinamide metabolism in an organism or community that the file does not name
Subsystem of Veillonella_4 (cgj-tang/MAMBO_MCMC_run), a genome-scale metabolic model of an organism or community that the file does not name. It holds 5 reactions and 5 genes.
The model file names no subsystems; reactions are grouped by the subsystem or pathway that their identifiers have in BiGG, VMH, KEGG or MetaCyc, so a group may be only a fragment of its pathway.

1. ATP:nicotinamide-nucleotide adenylyltransferase (rxn02155_c0), EC 2.7.7.1, 2.7.7.18
   ATP + Nicotinate ribonucleotide ⇌ PPi + Deamido-NAD  (cytosol_0)
   Genes: kb|g.1737.peg.1004

2. Deamino-NAD+:ammonia ligase (AMP-forming) (rxn00138_c0), EC 6.3.1.5, 6.3.5.1
   ATP + NH3 + Deamido-NAD → NAD + PPi + AMP  (cytosol_0)
   Genes: kb|g.1737.peg.1064

3. Nicotinamide amidohydrolase (rxn00938_c0), EC 3.5.1.19, 3.5.1.4
   H2O + Nicotinamide → NH3 + Niacin  (cytosol_0)
   Genes: kb|g.1737.peg.451

4. Nicotinate D-ribonucleotide:pyrophosphate phosphoribosyltransferase (rxn01265_c0), EC 2.4.2.11
   PPi + Nicotinate ribonucleotide ⇌ H+ + PRPP + Niacin  (cytosol_0)
   Genes: kb|g.1737.peg.1785

5. ATP:NAD+ 2'-phosphotransferase (rxn00077_c0), EC 2.7.1.23
   ATP + NAD ⇌ NADP + ADP  (cytosol_0)
   Genes: kb|g.1737.peg.1140

Genes: kb|g.1737.peg.1004, kb|g.1737.peg.451, kb|g.1737.peg.1064, kb|g.1737.peg.1785, kb|g.1737.peg.1140